# Nucleotide metabolism - Herbaspirillum sp. meg3
KEGG pathway hee01232
Organism: Herbaspirillum sp. meg3 (Prokaryotes > Bacteria > Betaproteobacteria > Herbaspirillum)
The steps and any description are KEGG's general ones. This genome's genes are matched to them by orthology.
Class: Pathway map

Deoxyribonucleotide biosynthesis, ADP/GDP/CDP/UDP => dATP/dGTP/dCTP/dUTP (module M00053, complete in this genome)
1) ADP => dADP. dADP + Thioredoxin disulfide + H2O <=> Thioredoxin + ADP (R02017, EC 1.17.4.1). Catalysed by ribonucleoside-diphosphate reductase alpha chain: hmeg3_21800; ribonucleoside-diphosphate reductase beta chain: hmeg3_21795.
2) dADP <=> dATP. ATP + dADP <=> ADP + dATP (R01137, EC 2.7.4.6). Catalysed by nucleoside-diphosphate kinase: hmeg3_08850.
3) New starting compound: GDP => dGDP. dGDP + Thioredoxin disulfide + H2O <=> GDP + Thioredoxin (R02019, EC 1.17.4.1). Catalysed by ribonucleoside-diphosphate reductase alpha chain: hmeg3_21800; ribonucleoside-diphosphate reductase beta chain: hmeg3_21795.
4) dGDP <=> dGTP. ATP + dGDP <=> ADP + dGTP (R01857, EC 2.7.4.6). Catalysed by nucleoside-diphosphate kinase: hmeg3_08850.
5) New starting compound: CDP => dCDP. dCDP + Thioredoxin disulfide + H2O <=> Thioredoxin + CDP (R02024, EC 1.17.4.1). Catalysed by ribonucleoside-diphosphate reductase alpha chain: hmeg3_21800; ribonucleoside-diphosphate reductase beta chain: hmeg3_21795.
6) dCDP <=> dCTP. ATP + dCDP <=> ADP + dCTP (R02326, EC 2.7.4.6). Catalysed by nucleoside-diphosphate kinase: hmeg3_08850.
7) New starting compound: UDP <=> dUDP. dUDP + Thioredoxin disulfide + H2O <=> Thioredoxin + UDP (R02018, EC 1.17.4.1). Catalysed by ribonucleoside-diphosphate reductase alpha chain: hmeg3_21800; ribonucleoside-diphosphate reductase beta chain: hmeg3_21795.
8) dUDP <=> dUTP. ATP + dUDP <=> ADP + dUTP (R02331, EC 2.7.4.6). Catalysed by nucleoside-diphosphate kinase: hmeg3_08850.

Pyrimidine deoxyribonucleotide biosynthesis, UDP => dTTP (module M00938, complete in this genome)
1) UDP <=> dUDP. Reaction R02018 (hmeg3_21800, hmeg3_21795), as in step 7 of module M00053.
2) dUDP <=> dUTP. Reaction R02331 (hmeg3_08850), as in step 8 of module M00053.
3) dUTP => dUMP. dUTP + H2O <=> dUMP + Diphosphate (R02100, EC 3.6.1.23). Catalysed by dUTP diphosphatase: hmeg3_06650.
4) dUMP => dTMP. dUMP + 5,10-Methylenetetrahydrofolate <=> Dihydrofolate + dTMP (R02101, EC 2.1.1.45). Catalysed by thymidylate synthase: hmeg3_17700.
5) dTMP => dTDP. ATP + dTMP <=> ADP + dTDP (R02094, EC 2.7.4.9). Catalysed by dTMP kinase: hmeg3_10325.
6) dTDP <=> dTTP. ATP + dTDP <=> ADP + dTTP (R02093, EC 2.7.4.6). Catalysed by nucleoside-diphosphate kinase: hmeg3_08850.

Guanine ribonucleotide biosynthesis, IMP => GDP,GTP (module M00050, complete in this genome)
1) IMP => Xanthosine 5'-phosphate. IMP + NAD+ + H2O <=> Xanthosine 5'-phosphate + NADH + H+ (R01130, EC 1.1.1.205). Catalysed by IMP dehydrogenase: hmeg3_10075.
2) Xanthosine 5'-phosphate => GMP. ATP + Xanthosine 5'-phosphate + Ammonia <=> AMP + Diphosphate + GMP (R01230, EC 6.3.5.2). Catalysed by GMP synthase (glutamine-hydrolysing): hmeg3_10080, hmeg3_10585, hmeg3_18605. Alternatively: ATP + Xanthosine 5'-phosphate + L-Glutamine + H2O <=> AMP + Diphosphate + GMP + L-Glutamate (R01231, EC 6.3.5.2). Catalysed by GMP synthase (glutamine-hydrolysing): hmeg3_10080, hmeg3_10585, hmeg3_18605.
3) GMP <=> GDP. ATP + GMP <=> ADP + GDP (R00332, EC 2.7.4.8). Catalysed by guanylate kinase: hmeg3_13270.
4) GDP <=> GTP. ATP + GDP <=> ADP + GTP (R00330, EC 2.7.4.6). Catalysed by nucleoside-diphosphate kinase: hmeg3_08850.

Pyrimidine ribonucleotide biosynthesis, UMP => UDP/UTP,CDP/CTP (module M00052, complete in this genome)
1) UMP <=> UDP. ATP + UMP <=> ADP + UDP (R00158, EC 2.7.4.22). Catalysed by uridylate kinase: hmeg3_09945.
2) UDP <=> UTP. ATP + UDP <=> ADP + UTP (R00156, EC 2.7.4.6). Catalysed by nucleoside-diphosphate kinase: hmeg3_08850.
3) UTP => CTP. ATP + UTP + Ammonia <=> ADP + Orthophosphate + CTP (R00571, EC 6.3.4.2). Catalysed by CTP synthase: pyrG (hmeg3_09265). Alternatively: ATP + UTP + L-Glutamine + H2O <=> ADP + Orthophosphate + CTP + L-Glutamate (R00573, EC 6.3.4.2). Catalysed by CTP synthase: pyrG.
4) CTP <=> CDP. ATP + CDP <=> ADP + CTP (R00570, EC 2.7.4.6). Catalysed by nucleoside-diphosphate kinase: hmeg3_08850.

Adenine ribonucleotide degradation, AMP => Urate (module M00958, complete in this genome)
1) AMP => IMP. Reaction R00181. No gene is listed for this step.
2) IMP => Inosine. IMP + H2O <=> Inosine + Orthophosphate (R01126, EC 3.1.3.5). Catalysed by 5'-nucleotidase: hmeg3_03100; 5'/3'-nucleotidase: hmeg3_08820.
3) From the substrate of step 1: AMP => Adenosine. AMP + H2O <=> Adenosine + Orthophosphate (R00183, EC 3.1.3.5). Catalysed by 5'-nucleotidase: hmeg3_03100; 5'/3'-nucleotidase: hmeg3_08820.
4) Adenosine => Inosine. Adenosine + H2O <=> Inosine + Ammonia (R01560, EC 3.5.4.4). Catalysed by purine-nucleoside/S-methyl-5'-thioadenosine phosphorylase / adenosine deaminase: hmeg3_08615.
5) Inosine <=> Hypoxanthine. Inosine + Orthophosphate <=> Hypoxanthine + alpha-D-Ribose 1-phosphate (R01863, EC 2.4.2.1). Catalysed by purine-nucleoside/S-methyl-5'-thioadenosine phosphorylase / adenosine deaminase: hmeg3_08615; purine/pyrimidine-nucleoside phosphorylase: hmeg3_06860.
6) Hypoxanthine => Xanthine. Hypoxanthine + NAD+ + H2O <=> Xanthine + NADH + H+ (R01768, EC 1.17.1.4). Catalysed by xanthine dehydrogenase YagR molybdenum-binding subunit: hmeg3_23555; xanthine dehydrogenase YagS FAD-binding subunit: hmeg3_23550; xanthine dehydrogenase small subunit: xdhA (hmeg3_17075); xanthine dehydrogenase large subunit: xdhB (hmeg3_17080); xanthine dehydrogenase YagT iron-sulfur-binding subunit: hmeg3_23545.
7) Xanthine => Urate. Xanthine + NAD+ + H2O <=> Urate + NADH + H+ (R02103, EC 1.17.1.4). Catalysed by xanthine dehydrogenase YagR molybdenum-binding subunit: hmeg3_23555; xanthine dehydrogenase YagS FAD-binding subunit: hmeg3_23550; xanthine dehydrogenase small subunit: xdhA; xanthine dehydrogenase large subunit: xdhB; xanthine dehydrogenase YagT iron-sulfur-binding subunit: hmeg3_23545.

Adenine ribonucleotide biosynthesis, IMP => ADP,ATP (module M00049, complete in this genome)
1) IMP => N6-(1,2-Dicarboxyethyl)-AMP. GTP + IMP + L-Aspartate <=> GDP + Orthophosphate + N6-(1,2-Dicarboxyethyl)-AMP (R01135, EC 6.3.4.4). Catalysed by adenylosuccinate synthase: hmeg3_08920.
2) N6-(1,2-Dicarboxyethyl)-AMP => AMP. N6-(1,2-Dicarboxyethyl)-AMP <=> Fumarate + AMP (R01083, EC 4.3.2.2). Catalysed by adenylosuccinate lyase: hmeg3_20005.
3) AMP <=> ADP. ATP + AMP <=> 2 ADP (R00127, EC 2.7.4.3). Catalysed by adenylate kinase: hmeg3_18380.
4) ADP <=> ATP. ATP + NDP <=> ADP + Nucleoside triphosphate (R00331, EC 2.7.4.6). Catalysed by nucleoside-diphosphate kinase: hmeg3_08850.

Guanine ribonucleotide degradation, GMP => Urate (module M00959, complete in this genome)
1) GMP => Guanosine. GMP + H2O <=> Guanosine + Orthophosphate (R01227, EC 3.1.3.5). Catalysed by 5'-nucleotidase: hmeg3_03100; 5'/3'-nucleotidase: hmeg3_08820.
2) Guanosine <=> Guanine. Guanosine + Orthophosphate <=> Guanine + alpha-D-Ribose 1-phosphate (R02147, EC 2.4.2.1). Catalysed by purine-nucleoside/S-methyl-5'-thioadenosine phosphorylase / adenosine deaminase: hmeg3_08615; purine/pyrimidine-nucleoside phosphorylase: hmeg3_06860.
3) Guanine => Xanthine. Guanine + H2O <=> Xanthine + Ammonia (R01676, EC 3.5.4.3). Catalysed by guanine deaminase: guaD (hmeg3_17090).
4) Xanthine => Urate. Reaction R02103 (hmeg3_23555, hmeg3_23550, xdhA, xdhB, hmeg3_23545), as in step 7 of module M00958.

Further reactions
  AMP => Adenine. AMP + H2O <=> Adenine + D-Ribose 5-phosphate (R00182, EC 3.2.2.4). Catalysed by AMP nucleosidase: hmeg3_04240.
  Adenine => Hypoxanthine. Adenine + H2O <=> Hypoxanthine + Ammonia (R01244, EC 3.5.4.2). Catalysed by adenine deaminase: hmeg3_03065.
  dGTP => Deoxyguanosine. dGTP + H2O <=> Deoxyguanosine + Triphosphate (R01856, EC 3.1.5.1). Catalysed by dGTPase: hmeg3_03170.
  dGMP => Deoxyguanosine. dGMP + H2O <=> Deoxyguanosine + Orthophosphate (R01968, EC 3.1.3.5). Catalysed by 5'-nucleotidase: hmeg3_03100; 5'/3'-nucleotidase: hmeg3_08820.
  dGMP <=> dGDP. ATP + dGMP <=> ADP + dGDP (R02090, EC 2.7.4.8). Catalysed by guanylate kinase: hmeg3_13270.
  Cytosine => Uracil. Cytosine + H2O <=> Uracil + Ammonia (R00974, EC 3.5.4.1). Catalysed by cytosine/creatinine deaminase: hmeg3_09410.
  Uracil => UMP. UMP + Diphosphate <=> Uracil + 5-Phospho-alpha-D-ribose 1-diphosphate (R00966, EC 2.4.2.9). Catalysed by uracil phosphoribosyltransferase: hmeg3_19935; pyrimidine operon attenuation protein / uracil phosphoribosyltransferase: hmeg3_21385.
  UMP => Uridine. UMP + H2O <=> Uridine + Orthophosphate (R00963, EC 3.1.3.5). Catalysed by 5'-nucleotidase: hmeg3_03100; 5'/3'-nucleotidase: hmeg3_08820.
  Uridine <=> Uracil. Uridine + Orthophosphate <=> Uracil + alpha-D-Ribose 1-phosphate (R01876, EC 2.4.2.2). Catalysed by purine/pyrimidine-nucleoside phosphorylase: hmeg3_06860.
  CMP => Cytidine. CMP + H2O <=> Cytidine + Orthophosphate (R00511, EC 3.1.3.5). Catalysed by 5'-nucleotidase: hmeg3_03100; 5'/3'-nucleotidase: hmeg3_08820.
  CMP <=> CDP. ATP + CMP <=> ADP + CDP (R00512, EC 2.7.4.25). Catalysed by CMP/dCMP kinase: hmeg3_17970.
  Cytidine <=> Cytosine. Cytidine + Orthophosphate <=> Cytosine + alpha-D-Ribose 1-phosphate (R02296, EC 2.4.2.2). Catalysed by purine/pyrimidine-nucleoside phosphorylase: hmeg3_06860.
  dUMP => dUDP. ATP + dUMP <=> ADP + dUDP (R02098, EC 2.7.4.9). Catalysed by dTMP kinase: hmeg3_10325.
  dUMP => Deoxyuridine. dUMP + H2O <=> Deoxyuridine + Orthophosphate (R02102, EC 3.1.3.5). Catalysed by 5'-nucleotidase: hmeg3_03100; 5'/3'-nucleotidase: hmeg3_08820.
  dCMP => Deoxycytidine. dCMP + H2O <=> Deoxycytidine + Orthophosphate (R01664, EC 3.1.3.5). Catalysed by 5'-nucleotidase: hmeg3_03100; 5'/3'-nucleotidase: hmeg3_08820.
  dCMP <=> dCDP. ATP + dCMP <=> ADP + dCDP (R01665, EC 2.7.4.25). Catalysed by CMP/dCMP kinase: hmeg3_17970.
  dCTP => dUTP. dCTP + H2O <=> dUTP + Ammonia (R02325, EC 3.5.4.13). Catalysed by dCTP deaminase: hmeg3_17760.
  dTMP => Thymidine. dTMP + H2O <=> Thymidine + Orthophosphate (R01569, EC 3.1.3.5). Catalysed by 5'-nucleotidase: hmeg3_03100; 5'/3'-nucleotidase: hmeg3_08820.
  Thymidine <=> Thymine. Thymidine + Orthophosphate <=> Thymine + 2-Deoxy-D-ribose 1-phosphate (R01570, EC 2.4.2.2). Catalysed by purine/pyrimidine-nucleoside phosphorylase: hmeg3_06860.
  dTTP => dTMP. dTTP + H2O <=> dTMP + Diphosphate (R11323, EC 3.6.1.-). Catalysed by nucleoside triphosphate pyrophosphatase: hmeg3_18840.
  Adenosine <=> AMP. ATP + Adenosine <=> ADP + AMP (R00185, EC 2.7.1.20). Catalysed by adenosine kinase: hmeg3_21775.
  Adenosine <=> Adenine. Adenosine + Orthophosphate <=> Adenine + alpha-D-Ribose 1-phosphate (R01561, EC 2.4.2.1). Catalysed by purine-nucleoside/S-methyl-5'-thioadenosine phosphorylase / adenosine deaminase: hmeg3_08615; purine/pyrimidine-nucleoside phosphorylase: hmeg3_06860.
  Xanthosine 5'-phosphate => Xanthosine. Xanthosine 5'-phosphate + H2O <=> Xanthosine + Orthophosphate (R02719, EC 3.1.3.5). Catalysed by 5'-nucleotidase: hmeg3_03100; 5'/3'-nucleotidase: hmeg3_08820.
  Xanthosine <=> Xanthine. Xanthosine + Orthophosphate <=> Xanthine + alpha-D-Ribose 1-phosphate (R02297, EC 2.4.2.1). Catalysed by purine/pyrimidine-nucleoside phosphorylase: hmeg3_06860.
  UTP => UMP. UTP + H2O <=> UMP + Diphosphate (R00662, EC 3.6.1.-). Catalysed by nucleoside triphosphate pyrophosphatase: hmeg3_18840; UTP pyrophosphatase: hmeg3_24000.
  CTP => CMP. CTP + H2O <=> CMP + Diphosphate (R00515, EC 3.6.1.-). Catalysed by nucleoside triphosphate pyrophosphatase: hmeg3_18840.
  XTP => Xanthosine 5'-phosphate. XTP + H2O <=> Xanthosine 5'-phosphate + Diphosphate (R02720, EC 3.6.1.66). Catalysed by XTP/dITP diphosphohydrolase: rdgB (hmeg3_13255).
  dIDP <=> dITP. ATP + dIDP <=> ADP + dITP (R03530, EC 2.7.4.6). Catalysed by nucleoside-diphosphate kinase: hmeg3_08850.
  dITP => 2'-Deoxyinosine 5'-phosphate. dITP + H2O <=> 2'-Deoxyinosine 5'-phosphate + Diphosphate (R03531, EC 3.6.1.66). Catalysed by XTP/dITP diphosphohydrolase: rdgB.
  2'-Deoxyinosine 5'-phosphate => Deoxyinosine. 2'-Deoxyinosine 5'-phosphate + H2O <=> Deoxyinosine + Orthophosphate (R12958, EC 3.1.3.5). Catalysed by 5'-nucleotidase: hmeg3_03100; 5'/3'-nucleotidase: hmeg3_08820.
  IDP <=> ITP. ATP + IDP <=> ADP + ITP (R00722, EC 2.7.4.6). Catalysed by nucleoside-diphosphate kinase: hmeg3_08850.
  dAMP <=> dADP. ATP + dAMP <=> ADP + dADP (R01547, EC 2.7.4.3). Catalysed by adenylate kinase: hmeg3_18380.
  dAMP => Deoxyadenosine. dAMP + H2O <=> Deoxyadenosine + Orthophosphate (R02088, EC 3.1.3.5). Catalysed by 5'-nucleotidase: hmeg3_03100; 5'/3'-nucleotidase: hmeg3_08820.

Modules complete in this genome
  Adenine ribonucleotide biosynthesis, IMP => ADP,ATP (M00049)
  Guanine ribonucleotide biosynthesis, IMP => GDP,GTP (M00050)
  Pyrimidine ribonucleotide biosynthesis, UMP => UDP/UTP,CDP/CTP (M00052)
  Deoxyribonucleotide biosynthesis, ADP/GDP/CDP/UDP => dATP/dGTP/dCTP/dUTP (M00053)
  Pyrimidine deoxyribonucleotide biosynthesis, UDP => dTTP (M00938)
  Guanine ribonucleotide degradation, GMP => Urate (M00959)
  Adenine ribonucleotide degradation, AMP => Urate (M00958)
